One subsystem of EMBL GEMs Ruminococcus flavefaciens XPD3002, a genome-scale metabolic model of Ruminococcus flavefaciens XPD3002: 3 reactions and 2 genes.
The model file names no subsystems; reactions are grouped by the subsystem or pathway that their identifiers have in BiGG, VMH, KEGG or MetaCyc, so a group may be only a fragment of its pathway.

1. HSDx, EC 1.1.1.3
   L-Homoserine + NAD+ <=> L-Aspartate 4-semialdehyde + H+ + NADH  (cytosol)
   Genes: WP_075423755.1

2. L-allo-Threonine Aldolase, EC 4.1.2.5
   L-Allo-threonine => Acetaldehyde + Glycine  (cytosol)
   Genes: WP_075424815.1

3. Threonine aldolase, EC 4.1.2.5
   L-Threonine => Acetaldehyde + Glycine  (cytosol)
   Genes: WP_075424815.1

Subsystem: Glycine, serine, alanine, and threonine metabolism